One subsystem of AGORA2 Pseudomonas stutzeri 28a24, a genome-scale metabolic model of Pseudomonas stutzeri 28a24, version 2.01: 16 reactions and 26 genes.
Reactions are grouped by the subsystem they have in other AGORA2 strains.

1. ATP synthase (four protons for one ATP), periplasmatic
   ADP [cytoplasm] + 4 H+ [periplasm] + phosphate [cytoplasm] → ATP [cytoplasm] + H2O [cytoplasm] + 3 H+ [cytoplasm]

2. cytochrome-c oxidase (2 protons), EC 1.9.3.1
   2 Ferrocytochrome C + 2 H+ + 0.5 O2 → 2 Ferricytochrome c + H2O  (cytoplasm)
   Genes: Pseudomonas_stutzeri_28a24__.RAST.CDS.1893 or Pseudomonas_stutzeri_28a24__.RAST.CDS.4247 or Pseudomonas_stutzeri_28a24__.RAST.CDS.1756 or Pseudomonas_stutzeri_28a24__.RAST.CDS.107 or Pseudomonas_stutzeri_28a24__.RAST.CDS.1742 or Pseudomonas_stutzeri_28a24__.RAST.CDS.1746 or Pseudomonas_stutzeri_28a24__.RAST.CDS.108 or Pseudomonas_stutzeri_28a24__.RAST.CDS.1755 or Pseudomonas_stutzeri_28a24__.RAST.CDS.1894 or Pseudomonas_stutzeri_28a24__.RAST.CDS.4246 or Pseudomonas_stutzeri_28a24__.RAST.CDS.1743 or Pseudomonas_stutzeri_28a24__.RAST.CDS.1744 or Pseudomonas_stutzeri_28a24__.RAST.CDS.1747 or Pseudomonas_stutzeri_28a24__.RAST.CDS.1748 or Pseudomonas_stutzeri_28a24__.RAST.CDS.1745 or Pseudomonas_stutzeri_28a24__.RAST.CDS.110 or Pseudomonas_stutzeri_28a24__.RAST.CDS.1895 or Pseudomonas_stutzeri_28a24__.RAST.CDS.1755 or Pseudomonas_stutzeri_28a24__.RAST.CDS.4246

3. cytochrome-c oxidase (H+/e- = 2), periplasmatic
   2 Ferrocytochrome C [cytoplasm] + 6 H+ [cytoplasm] + 0.5 O2 [cytoplasm] → 2 Ferricytochrome c [cytoplasm] + H2O [cytoplasm] + 4 H+ [periplasm]

4. cytochrome oxidase bd (ubiquinol-8: 2 protons), periplasmatic
   2 H+ [cytoplasm] + 0.5 O2 [cytoplasm] + Ubiquinol-8 [cytoplasm] → H2O [cytoplasm] + 2 H+ [periplasm] + Ubiquinone-8 [cytoplasm]

5. formate dehydrogenase (quinone-8: 2 protons), periplasmatic
   Formate [cytoplasm] + 3 H+ [cytoplasm] + Ubiquinone-8 [cytoplasm] → CO2 [cytoplasm] + 2 H+ [periplasm] + Ubiquinol-8 [cytoplasm]

6. ferredoxin oxidoreductase, EC 1.18.1.2
   Reduced ferredoxin + NADP+ ⇌ Oxidized ferredoxin + H+ + NADPH  (cytoplasm)
   Genes: Pseudomonas_stutzeri_28a24__.RAST.CDS.397 or Pseudomonas_stutzeri_28a24__.RAST.CDS.1270 or Pseudomonas_stutzeri_28a24__.RAST.CDS.724

7. hydrogenase (ubiquinone-8: 2 protons), periplasmatic
   Hydrogen [cytoplasm] + 2 H+ [cytoplasm] + Ubiquinone-8 [cytoplasm] → 2 H+ [periplasm] + Ubiquinol-8 [cytoplasm]

8. NADH dehydrogenase (ubiquinone-8 ), EC 1.6.5.3
   H+ + NADH + Ubiquinone-8 → NAD+ + Ubiquinol-8  (cytoplasm)
   Genes: Pseudomonas_stutzeri_28a24__.RAST.CDS.3608

9. NADH dehydrogenase (ubiquinone-8 & 3.5 protons), periplasmatic
   4.5 H+ [cytoplasm] + NADH [cytoplasm] + Ubiquinone-8 [cytoplasm] → 3.5 H+ [periplasm] + NAD+ [cytoplasm] + Ubiquinol-8 [cytoplasm]

10. NADH dehydrogenase (demethylmenaquinone-8 & 0 protons), EC 1.6.5.3
   2-Demethylmenaquinone 8 + H+ + NADH → 2-Demethylmenaquinol 8 + NAD+  (cytoplasm)
   Genes: Pseudomonas_stutzeri_28a24__.RAST.CDS.3608

11. Nitrate reductase (Ubiquinol-8), periplasmatic
   2 H+ [cytoplasm] + Nitrate [cytoplasm] + Ubiquinol-8 [cytoplasm] → H2O [cytoplasm] + 2 H+ [periplasm] + Nitrite [cytoplasm] + Ubiquinone-8 [cytoplasm]

12. nitrite Reductase (NADH), EC 1.7.1.15
   5 H+ + 3 NADH + Nitrite → 2 H2O + 3 NAD+ + Ammonium  (cytoplasm)
   Genes: (Pseudomonas_stutzeri_28a24__.RAST.CDS.2006 or Pseudomonas_stutzeri_28a24__.RAST.CDS.2665) and Pseudomonas_stutzeri_28a24__.RAST.CDS.2668 and (Pseudomonas_stutzeri_28a24__.RAST.CDS.2005 or Pseudomonas_stutzeri_28a24__.RAST.CDS.2666)

13. Nitrite reductase (NADP), EC 1.7.1.4
   5 H+ + 3 NADPH + Nitrite → 2 H2O + 3 NADP+ + Ammonium  (cytoplasm)
   Genes: Pseudomonas_stutzeri_28a24__.RAST.CDS.2665 or Pseudomonas_stutzeri_28a24__.RAST.CDS.2006 or Pseudomonas_stutzeri_28a24__.RAST.CDS.2666 or Pseudomonas_stutzeri_28a24__.RAST.CDS.2005

14. cytochrome oxidase bd (menaquinol-8: 2 protons), periplasmatic
   2 H+ [cytoplasm] + Menaquinol 8 [cytoplasm] + 0.5 O2 [cytoplasm] → H2O [cytoplasm] + 2 H+ [periplasm] + Menaquinone 8 [cytoplasm]

15. NADH dehydrogenase (menaquinone-8 & 0 protons), EC 1.6.5.3
   H+ + Menaquinone 8 + NADH → Menaquinol 8 + NAD+  (cytoplasm)
   Genes: Pseudomonas_stutzeri_28a24__.RAST.CDS.3608

16. Nitrate reductase (Menaquinol-8), periplasmatic
   2 H+ [cytoplasm] + Menaquinol 8 [cytoplasm] + Nitrate [cytoplasm] → H2O [cytoplasm] + 2 H+ [periplasm] + Menaquinone 8 [cytoplasm] + Nitrite [cytoplasm]

Subsystem: Respiration